Aminobenzoate degradation - Microbacterium sp. HA-8
KEGG pathway mici00627
Organism: Microbacterium sp. HA-8 (Prokaryotes > Bacteria > Actinomycetota > Microbacterium)
Projected from a reference pathway through KEGG orthologs, so not all of it need apply to this organism.
Class: Metabolism > Xenobiotics biodegradation and metabolism

## Reactions
- Vanillate => 3,4-Dihydroxybenzoate. Vanillate + Tetrahydrofolate <=> 3,4-Dihydroxybenzoate + 5-Methyltetrahydrofolate (R10136, EC 2.1.1.341). Catalysed by vanillate/3-O-methylgallate O-demethylase: AB2L57_13805, AB2L57_13815, AB2L57_13835, AB2L57_16645.
- Links Ferulate and Feruloyl-CoA. Ferulate + CoA + ATP <=> Feruloyl-CoA + Products of ATP breakdown (R05744, EC 6.2.1.34). Catalysed by trans-feruloyl-CoA synthase: AB2L57_09685, menE (AB2L57_16575).
- Crotonoyl-CoA => (S)-3-Hydroxybutanoyl-CoA. (S)-3-Hydroxybutanoyl-CoA <=> Crotonoyl-CoA + H2O (R03026, EC 4.2.1.17). Catalysed by enoyl-CoA hydratase: AB2L57_16175.
- Benzamide => Benzoate. Benzamide + H2O <=> Benzoate + Ammonia (R05590, EC 3.5.1.4). Catalysed by amidase: AB2L57_00465.
- 3-O-Methylgallate => Gallate. 3-O-Methylgallate + Tetrahydrofolate <=> Gallate + 5-Methyltetrahydrofolate (R09271, EC 2.1.1.341). Catalysed by vanillate/3-O-methylgallate O-demethylase: AB2L57_13805, AB2L57_13815, AB2L57_13835, AB2L57_16645.
